# Taurine and hypotaurine metabolism - Bradyrhizobium sp. C-145
KEGG pathway braz00430
Organism: Bradyrhizobium sp. C-145 (Prokaryotes > Bacteria > Alphaproteobacteria > Bradyrhizobium)
Projected from a reference pathway through KEGG orthologs, so not all of it need apply to this organism.
Class: Metabolism > Metabolism of other amino acids

Phosphate acetyltransferase-acetate kinase pathway, acetyl-CoA => acetate (module M00579, complete in this genome)
Step 1: Acetyl-CoA <=> Acetyl phosphate. Acetyl-CoA + Orthophosphate <=> CoA + Acetyl phosphate (R00230, EC 2.3.1.8). Catalysed by phosphate acetyltransferase: LRP30_29715.
Step 2: Acetyl phosphate <=> Acetate. ATP + Acetate <=> ADP + Acetyl phosphate (R00315, EC 2.7.2.1). Catalysed by acetate kinase: LRP30_29710, LRP30_10510.

Further reactions
  L-Glutamate => 2-Oxoglutarate. L-Glutamate + NAD+ + H2O <=> 2-Oxoglutarate + Ammonia + NADH + H+ (R00243, EC 1.4.1.2). Catalysed by glutamate dehydrogenase: LRP30_02495.
  Taurine => 5-L-Glutamyl-taurine. (5-L-Glutamyl)-peptide + Taurine <=> Peptide + 5-L-Glutamyl-taurine (R01687, EC 2.3.2.2). Catalysed by gamma-glutamyltranspeptidase / glutathione hydrolase: ggt (LRP30_00250), LRP30_08465, ggt (LRP30_09850), LRP30_12225, ggt (LRP30_16090).
  L-Alanine <=> Pyruvate. L-Alanine + NAD+ + H2O <=> Pyruvate + Ammonia + NADH + H+ (R00396, EC 1.4.1.1). Catalysed by alanine dehydrogenase: ald (LRP30_33525), ald (LRP30_06760), ald (LRP30_14050).

Modules complete in this genome
  Phosphate acetyltransferase-acetate kinase pathway, acetyl-CoA => acetate (M00579)
